Cardiolipin Biosynthesis CL(13:0/a-17:0/i-18:0/22:0) (SMP0271273)

Organism: Mus musculus
Category: Metabolite Pathway / Metabolic

Description
Cardiolipin (CL) is an important component of the inner mitochondrial membrane where it constitutes about 20% of the total lipid composition. It is essential for the optimal function of numerous enzymes that are involved in mitochondrial energy metabolism (Wikipedia). Cardiolipin biosynthesis occurs mainly in the mitochondria, but there also exists an alternative synthesis route for CDP-diacylglycerol that takes place in the endoplasmic reticulum. This second route may supplement this pathway. All membrane-localized enzymes are coloured dark green in the image. First, dihydroxyacetone phosphate (or glycerone phosphate) from glycolysis is used by the cytosolic enzyme glycerol-3-phosphate dehydrogenase [NAD(+)] to synthesize sn-glycerol 3-phosphate. Second, the mitochondrial outer membrane enzyme glycerol-3-phosphate acyltransferase esterifies an acyl-group to the sn-1 position of sn-glycerol 3-phosphate to form 1-acyl-sn-glycerol 3-phosphate (lysophosphatidic acid or LPA). Third, the enzyme 1-acyl-sn-glycerol-3-phosphate acyltransferase converts LPA into phosphatidic acid (PA or 1,2-diacyl-sn-glycerol 3-phosphate) by esterifying an acyl-group to the sn-2 position of the glycerol backbone. PA is then transferred to the inner mitochondrial membrane to continue cardiolipin synthesis. Fourth, magnesium-dependent phosphatidate cytidylyltransferase catalyzes the conversion of PA into CDP-diacylglycerol. Fifth, CDP-diacylglycerol--glycerol-3-phosphate 3-phosphatidyltransferase synthesizes phosphatidylglycerophosphate (PGP). Sixth, phosphatidylglycerophosphatase and protein-tyrosine phosphatase dephosphorylates PGP to form phosphatidylglycerol (PG). Last, cardiolipin synthase catalyzes the synthesis of cardiolipin by transferring a phosphatidyl group from a second CDP-diacylglycerol to PG. It requires a divalent metal cation cofactor.

References
PMID 3027100, PMID 3755721, PMID 3015943, PMID 1721057, PMID 16682971, PMID 16141072